L-glutamine degradation I in an organism or community that the file does not name
Subsystem of P_copri_DSM18205 (cumbof/muODE), a genome-scale metabolic model of an organism or community that the file does not name. It holds 4 reactions and 2 genes.

- H2O + L-Glutamine -> L-Glutamate + NH3 in the cytosol. L-Glutamine amidohydrolase (EC 3.5.1.38, 3.5.1.2), encoded by NZ_GG662012_1_211 or NZ_GG662008_1_263.
- H2O + L-Asparagine -> NH3 + L-Aspartate in the cytosol. L-Asparagine amidohydrolase (EC 3.5.1.38, 3.5.1.2), encoded by NZ_GG662012_1_211 or NZ_GG662008_1_263.
- L-Aspartate -> NH3 + Fumarate in the cytosol. L-Aspartate ammonia-lyase (EC 3.5.1.38, 3.5.1.2), encoded by NZ_GG662012_1_211 or NZ_GG662008_1_263.
- H2O + D-Glutamine -> NH3 + D-Glutamate in the cytosol. D-Glutamine amidohydrolase (EC 3.5.1.38, 3.5.1.2), encoded by NZ_GG662012_1_211 or NZ_GG662008_1_263.